Biosynthesis of secondary metabolites in Yarrowia lipolytica (part 3 of 4)
Subsystem of v4.1.2 (Halion1/dFBA-Y.lipo), a genome-scale metabolic model of Yarrowia lipolytica. It holds 401 reactions and 246 genes.

203. peroxisomal acyl-CoA thioesterase (y000848), EC 3.1.2.2
   H2O + myristoyl-CoA => coenzyme A + H+ + myristate  (peroxisome)
   Genes: YALI0F14729g
   Evidence: PMID 10092594
   Note: Reaction included due to orthology with S. cerevisiae gene, added by getModelFromHomology

204. acetyl-CoA C-acyltransferase (lauroyl-CoA) (y000105), EC 2.3.1.16
   3-oxotetradecanoyl-CoA + coenzyme A => acetyl-CoA + lauroyl-CoA  (peroxisome)
   Genes: YALI0E18568g
   Note: Reaction included due to orthology and bidirectional BLAST with S. cerevisiae gene, added by getModelFromHomology

205. acyl-CoA oxidase (dodecanoyl-CoA) (y000121), EC 1.3.3.6
   lauroyl-CoA + oxygen => hydrogen peroxide + trans-dodec-2-enoyl-CoA  (peroxisome)
   Genes: YALI0D24750g

206. peroxisomal acyl-CoA thioesterase (y000845), EC 3.1.2.2
   H2O + lauroyl-CoA => coenzyme A + H+ + laurate  (peroxisome)
   Genes: YALI0F14729g
   Evidence: PMID 10092594
   Note: Reaction included due to orthology with S. cerevisiae gene, added by getModelFromHomology

207. acetyl-CoA C-acyltransferase (octanoyl-CoA) (y000106), EC 2.3.1.16
   3-oxodecanoyl-CoA + coenzyme A => acetyl-CoA + octanoyl-CoA  (peroxisome)
   Genes: YALI0E18568g
   Note: Reaction included due to orthology and bidirectional BLAST with S. cerevisiae gene, added by getModelFromHomology

208. peroxisomal acyl-CoA thioesterase (y000850), EC 3.1.2.2
   H2O + octanoyl-CoA => coenzyme A + H+ + octanoate  (peroxisome)
   Genes: YALI0F14729g
   Evidence: PMID 10092594
   Note: Reaction included due to orthology with S. cerevisiae gene, added by getModelFromHomology

209. acyl-CoA oxidase (octanoyl-CoA) (y002238), EC 1.3.3.6
   octanoyl-CoA + oxygen => hydrogen peroxide + trans-oct-2-enoyl-CoA  (peroxisome)
   Genes: YALI0D24750g or YALI0D27654g or YALI0C23859g
   Evidence: PMID 12697341
   Note: POX3, POX4, POX5

210. acetyl-CoA C-acyltransferase (decanoyl-CoA) (y000107), EC 2.3.1.16
   3-oxolauroyl-CoA + coenzyme A => acetyl-CoA + decanoyl-CoA  (peroxisome)
   Genes: YALI0E18568g
   Note: Reaction included due to orthology and bidirectional BLAST with S. cerevisiae gene, added by getModelFromHomology

211. acyl-CoA oxidase (decanoyl-CoA) (y000120), EC 1.3.3.6
   decanoyl-CoA + oxygen => hydrogen peroxide + trans-dec-2-enoyl-CoA  (peroxisome)
   Genes: YALI0D24750g

212. peroxisomal acyl-CoA thioesterase (y000844), EC 3.1.2.2
   decanoyl-CoA + H2O => coenzyme A + decanoate + H+  (peroxisome)
   Genes: YALI0F14729g
   Evidence: PMID 10092594
   Note: Reaction included due to orthology with S. cerevisiae gene, added by getModelFromHomology

213. acetyl-CoA synthetase nuclear (y000114), EC 6.2.1.1
   ATP + coenzyme A + acetate => acetyl-CoA + AMP + diphosphate  (nucleus)
   Genes: YALI0F05962g
   Evidence: PMID 16857587
   Note: Reaction included due to bidirectional BLAST with S. cerevisiae gene, added by getModelFromHomology

214. acyl-CoA oxidase (hexacosanoyl-CoA) (y000122), EC 1.3.3.6
   hexacosanoyl-CoA + oxygen => hydrogen peroxide + trans-hexacos-2-enoyl-CoA  (peroxisome)
   Genes: YALI0D24750g

215. adenosine monophosphate deaminase (y000143), EC 3.5.4.6
   AMP + H+ + H2O => ammonium + IMP  (cytoplasm)
   Genes: YALI0E11495g
   Note: Reaction included due to orthology and bidirectional BLAST with S. cerevisiae gene, added by getModelFromHomology

216. adenylate kinase (y000148), EC 2.7.4.3
   AMP + ATP => 2 ADP  (cytoplasm)
   Genes: YALI0B00704g
   Note: Reaction included due to bidirectional BLAST with S. cerevisiae gene, added by getModelFromHomology

217. adenylate kinase (y000149), EC 2.7.4.10
   AMP + ATP => 2 ADP  (mitochondrion)
   Genes: YALI0F26521g
   Note: Reaction included due to orthology and bidirectional BLAST with S. cerevisiae gene, added by getModelFromHomology

218. adenylate kinase (GTP) (y000150), EC 2.7.4.10
   AMP + GTP <=> ADP + GDP  (mitochondrion)
   Genes: YALI0F26521g
   Note: Reaction included due to orthology and bidirectional BLAST with S. cerevisiae gene, added by getModelFromHomology

219. mitochondrial alcohol dehydrogenase (y000165), EC 1.1.1.1
   acetaldehyde + H+ + NADH => ethanol + NAD  (mitochondrion)
   Genes: YALI0A15147g or YALI0A16379g or YALI0D25630g or YALI0E07766g or YALI0E17787g
   Evidence: PMID 12499363
   Note: Reaction included due to orthology with S. cerevisiae gene, added by getModelFromHomology

220. aldehyde dehydrogenase (2-methylbutanol, NAD) (y000167), EC 1.1.1.1
   2-methylbutanal + H+ + NADH => 2-methylbutanol + NAD  (mitochondrion)
   Genes: YALI0A15147g or YALI0A16379g or YALI0D25630g or YALI0E07766g or YALI0E17787g
   Evidence: PMID 12499363
   Note: Reaction included due to orthology with S. cerevisiae gene, added by getModelFromHomology

221. aldehyde dehydrogenase (2-phenylethanol, NAD) (y000169), EC 1.1.1.-, 1.1.1.1, 1.1.1.284
   H+ + NADH + phenylacetaldehyde => 2-phenylethanol + NAD  (cytoplasm)
   Genes: YALI0A15147g or YALI0A16379g or YALI0D25630g or YALI0E07766g or YALI0E17787g or YALI0F09603g
   Evidence: PMID 12702265
   Note: Reaction included due to orthology with S. cerevisiae gene, added by getModelFromHomology

222. aldehyde dehydrogenase (2-phenylethanol, NAD) (y000170), EC 1.1.1.1
   H+ + NADH + phenylacetaldehyde => 2-phenylethanol + NAD  (mitochondrion)
   Genes: YALI0A15147g or YALI0A16379g or YALI0D25630g or YALI0E07766g or YALI0E17787g
   Evidence: PMID 12499363
   Note: Reaction included due to orthology with S. cerevisiae gene, added by getModelFromHomology

223. aldehyde dehydrogenase (3-aminopropanal, NAD) (y000172), EC 1.2.1.3
   H2O + NAD + 3-aminopropanal => beta-alanine + 2 H+ + NADH  (cytoplasm)
   Genes: YALI0C03025g or YALI0D07942g or YALI0E00264g or YALI0F04444g
   Evidence: PMID 12586697
   Note: Reaction included due to bidirectional BLAST with S. cerevisiae gene, added by getModelFromHomology

224. aldehyde dehydrogenase (acetylaldehyde, NAD) (y000174), EC 1.2.1.5
   acetaldehyde + H2O + NAD => acetate + 2 H+ + NADH  (mitochondrion)
   Genes: YALI0C03025g or YALI0D07942g or YALI0E00264g or YALI0F04444g
   Evidence: PMID 15256563
   Note: Reaction included due to orthology with S. cerevisiae gene, added by getModelFromHomology

225. aldehyde dehydrogenase (indole-3-acetaldehyde, NAD) (y000176), EC 1.2.1.5
   H2O + indol-3-ylacetaldehyde + NAD => 2 H+ + indole-3-acetate + NADH  (mitochondrion)
   Genes: YALI0C03025g or YALI0D07942g or YALI0E00264g or YALI0F04444g
   Note: Reaction included due to orthology with S. cerevisiae gene, added by getModelFromHomology

226. aldehyde dehydrogenase (isoamyl alcohol, NAD) (y000180), EC 1.1.1.1
   3-methylbutanal + H+ + NADH => isoamylol + NAD  (mitochondrion)
   Genes: YALI0A15147g or YALI0A16379g or YALI0D25630g or YALI0E07766g or YALI0E17787g
   Evidence: PMID 12499363
   Note: Reaction included due to orthology with S. cerevisiae gene, added by getModelFromHomology

227. aldehyde dehydrogenase (isobutyl alcohol, NAD) (y000183), EC 1.1.1.1
   H+ + isobutyraldehyde + NADH => isobutanol + NAD  (mitochondrion)
   Genes: YALI0A15147g or YALI0A16379g or YALI0D25630g or YALI0E07766g or YALI0E17787g
   Evidence: PMID 12499363
   Note: Reaction included due to orthology with S. cerevisiae gene, added by getModelFromHomology

228. aldehyde dehydrogenase (phenylacetaldehyde, NAD) (y000185), EC 1.2.1.3
   H2O + NAD + phenylacetaldehyde => 2 H+ + NADH + phenylacetic acid  (cytoplasm)
   Genes: YALI0C03025g or YALI0D07942g or YALI0E00264g or YALI0F04444g
   Evidence: PMID 8801420
   Note: Reaction included due to bidirectional BLAST with S. cerevisiae gene, added by getModelFromHomology

229. aldehyde dehydrogenase (tryptophol, NAD) (y000187), EC 1.1.1.1
   H+ + indol-3-ylacetaldehyde + NADH => NAD + tryptophol  (mitochondrion)
   Genes: YALI0A15147g or YALI0A16379g or YALI0D25630g or YALI0E07766g or YALI0E17787g
   Evidence: PMID 12499363
   Note: Reaction included due to orthology with S. cerevisiae gene, added by getModelFromHomology

230. Aminobutyraldehyde dehydrogenase (y000201), EC 1.2.1.5
   4-aminobutanal + H2O + NAD => gamma-aminobutyrate + 2 H+ + NADH  (mitochondrion)
   Genes: YALI0C03025g or YALI0D07942g or YALI0E00264g or YALI0F04444g

231. C-5 sterol desaturase (y000242), EC 1.14.19.20
   episterol + H+ + NADPH + oxygen => ergosta-5,7,24(28)-trien-3beta-ol + 2 H2O + NADP(+)  (cytoplasm)
   Genes: YALI0D20878g
   Note: Reaction included due to orthology and bidirectional BLAST with S. cerevisiae gene, added by getModelFromHomology

232. catalase (y000255), EC 1.11.1.6
   2 hydrogen peroxide => 2 H2O + oxygen  (cytoplasm)
   Genes: YALI0E34265g or YALI0E34749g or YALI0F30987g
   Evidence: PMID 3536508

233. catalase (y000256), EC 1.11.1.6
   2 hydrogen peroxide => 2 H2O + oxygen  (peroxisome)
   Genes: YALI0E34265g or YALI0E34749g or YALI0F30987g
   Evidence: PMID 9931255

234. cis-prenyltransferase step 01 (y000281), EC 2.5.1.87
   farnesyl diphosphate + isopentenyl diphosphate => diphosphate + geranylgeranyl diphosphate  (lipid particle)
   Genes: YALI0C18799g or YALI0D17556g
   Evidence: PMID 12702274
   Note: Reaction included due to orthology and bidirectional BLAST with S. cerevisiae gene, added by getModelFromHomology

235. cis-prenyltransferase step 02 (y000282), EC 2.5.1.87
   geranylgeranyl diphosphate + isopentenyl diphosphate => diphosphate + pentaprenyl diphosphate  (lipid particle)
   Genes: YALI0C18799g or YALI0D17556g
   Evidence: PMID 12702274
   Note: Reaction included due to orthology and bidirectional BLAST with S. cerevisiae gene, added by getModelFromHomology

236. cis-prenyltransferase step 03 (y000283), EC 2.5.1.87
   isopentenyl diphosphate + pentaprenyl diphosphate => diphosphate + hexaprenyl diphosphate  (lipid particle)
   Genes: YALI0C18799g or YALI0D17556g
   Evidence: PMID 12702274
   Note: Reaction included due to orthology and bidirectional BLAST with S. cerevisiae gene, added by getModelFromHomology

237. cis-prenyltransferase step 04 (y000284), EC 2.5.1.87
   hexaprenyl diphosphate + isopentenyl diphosphate => diphosphate + heptaprenyl diphosphate  (lipid particle)
   Genes: YALI0C18799g or YALI0D17556g
   Evidence: PMID 12702274
   Note: Reaction included due to orthology and bidirectional BLAST with S. cerevisiae gene, added by getModelFromHomology

238. cis-prenyltransferase step 05 (y000285), EC 2.5.1.87
   heptaprenyl diphosphate + isopentenyl diphosphate => diphosphate + octaprenyl diphosphate  (lipid particle)
   Genes: YALI0C18799g or YALI0D17556g
   Evidence: PMID 12702274
   Note: Reaction included due to orthology and bidirectional BLAST with S. cerevisiae gene, added by getModelFromHomology

239. cis-prenyltransferase step 06 (y000286), EC 2.5.1.87
   isopentenyl diphosphate + octaprenyl diphosphate => diphosphate + nonaprenyl diphosphate  (lipid particle)
   Genes: YALI0C18799g or YALI0D17556g
   Evidence: PMID 12702274
   Note: Reaction included due to orthology and bidirectional BLAST with S. cerevisiae gene, added by getModelFromHomology

240. cis-prenyltransferase step 07 (y000287), EC 2.5.1.87
   isopentenyl diphosphate + nonaprenyl diphosphate => decaprenyl diphosphate + diphosphate  (lipid particle)
   Genes: YALI0C18799g or YALI0D17556g
   Evidence: PMID 12702274
   Note: Reaction included due to orthology and bidirectional BLAST with S. cerevisiae gene, added by getModelFromHomology

241. cis-prenyltransferase step 08 (y000288), EC 2.5.1.87
   decaprenyl diphosphate + isopentenyl diphosphate => diphosphate + undecaprenyl diphosphate  (lipid particle)
   Genes: YALI0C18799g or YALI0D17556g
   Evidence: PMID 12702274
   Note: Reaction included due to orthology and bidirectional BLAST with S. cerevisiae gene, added by getModelFromHomology

242. cis-prenyltransferase step 09 (y000289), EC 2.5.1.87
   isopentenyl diphosphate + undecaprenyl diphosphate => diphosphate + dodecaprenyl diphosphate  (lipid particle)
   Genes: YALI0C18799g or YALI0D17556g
   Evidence: PMID 12702274
   Note: Reaction included due to orthology and bidirectional BLAST with S. cerevisiae gene, added by getModelFromHomology

243. cis-prenyltransferase step 10 (y000290), EC 2.5.1.87
   dodecaprenyl diphosphate + isopentenyl diphosphate => diphosphate + tridecaprenyl diphosphate  (lipid particle)
   Genes: YALI0C18799g or YALI0D17556g
   Evidence: PMID 12702274
   Note: Reaction included due to orthology and bidirectional BLAST with S. cerevisiae gene, added by getModelFromHomology

244. cis-prenyltransferase step 11 (y000291), EC 2.5.1.87
   isopentenyl diphosphate + tridecaprenyl diphosphate => diphosphate + tetradecaprenyl diphosphate  (lipid particle)
   Genes: YALI0C18799g or YALI0D17556g
   Evidence: PMID 12702274
   Note: Reaction included due to orthology and bidirectional BLAST with S. cerevisiae gene, added by getModelFromHomology

245. cis-prenyltransferase step 12 (y000292), EC 2.5.1.87
   isopentenyl diphosphate + tetradecaprenyl diphosphate => diphosphate + pentadecaprenyl diphosphate  (lipid particle)
   Genes: YALI0C18799g or YALI0D17556g
   Evidence: PMID 12702274
   Note: Reaction included due to orthology and bidirectional BLAST with S. cerevisiae gene, added by getModelFromHomology

246. cis-prenyltransferase step 13 (y000293), EC 2.5.1.87
   isopentenyl diphosphate + pentadecaprenyl diphosphate => diphosphate + hexadecaprenyl diphosphate  (lipid particle)
   Genes: YALI0C18799g or YALI0D17556g
   Evidence: PMID 12702274
   Note: Reaction included due to orthology and bidirectional BLAST with S. cerevisiae gene, added by getModelFromHomology

247. cis-prenyltransferase step 14 (y000294), EC 2.5.1.87
   hexadecaprenyl diphosphate + isopentenyl diphosphate <=> diphosphate + heptadecaprenyl diphosphate  (lipid particle)
   Genes: YALI0C18799g or YALI0D17556g
   Evidence: PMID 12702274
   Note: Reaction included due to orthology and bidirectional BLAST with S. cerevisiae gene, added by getModelFromHomology

248. cis-prenyltransferase step 15 (y000295), EC 2.5.1.87
   heptadecaprenyl diphosphate + isopentenyl diphosphate <=> diphosphate + octadecaprenyl diphosphate  (lipid particle)
   Genes: YALI0C18799g or YALI0D17556g
   Evidence: PMID 12702274
   Note: Reaction included due to orthology and bidirectional BLAST with S. cerevisiae gene, added by getModelFromHomology

249. cis-prenyltransferase step 16 (y000296), EC 2.5.1.87
   isopentenyl diphosphate + octadecaprenyl diphosphate => diphosphate + nonadecaprenyl diphosphate  (lipid particle)
   Genes: YALI0C18799g or YALI0D17556g
   Evidence: PMID 12702274
   Note: Reaction included due to orthology and bidirectional BLAST with S. cerevisiae gene, added by getModelFromHomology

250. cis-prenyltransferase step 17 (y000297), EC 2.5.1.87
   isopentenyl diphosphate + nonadecaprenyl diphosphate => diphosphate + icosaprenyl diphosphate  (lipid particle)
   Genes: YALI0C18799g or YALI0D17556g
   Evidence: PMID 12702274
   Note: Reaction included due to orthology and bidirectional BLAST with S. cerevisiae gene, added by getModelFromHomology

251. cis-prenyltransferase step 18 (y000298), EC 2.5.1.87
   icosaprenyl diphosphate + isopentenyl diphosphate => diphosphate + henicosaprenyl diphosphate  (lipid particle)
   Genes: YALI0C18799g or YALI0D17556g
   Evidence: PMID 12702274
   Note: Reaction included due to orthology and bidirectional BLAST with S. cerevisiae gene, added by getModelFromHomology

252. cis-prenyltransferase step 19 (y000299), EC 2.5.1.87
   henicosaprenyl diphosphate + isopentenyl diphosphate => diphosphate + docosaprenyl diphosphate  (lipid particle)
   Genes: YALI0C18799g or YALI0D17556g
   Evidence: PMID 12702274
   Note: Reaction included due to orthology and bidirectional BLAST with S. cerevisiae gene, added by getModelFromHomology

253. citrate to cis-aconitate(3-), cytoplasmic (y000303), EC 4.2.1.3
   citrate <=> cis-aconitate + H2O  (cytoplasm)
   Genes: YALI0D09361g or YALI0E14949g
   Evidence: PMID 15975908

254. cis-aconitate(3-) to isocitrate (y002305), EC 4.2.1.3
   cis-aconitate + H2O <=> isocitrate  (cytoplasm)
   Genes: YALI0D09361g or YALI0E14949g
   Evidence: PMID 15975908

255. isocitrate lyase (y000662), EC 4.1.3.1, 4.1.3.30
   isocitrate => glyoxylate + succinate  (cytoplasm)
   Genes: YALI0C16885g or YALI0F31999g

256. cysteine synthase (y000312), EC 2.5.1.47, 2.5.1.49
   hydrogen sulfide + O-acetyl-L-serine => acetate + H+ + L-cysteine  (cytoplasm)
   Genes: YALI0D25168g
   Evidence: PMID 21623372, 7765825
   Note: Reaction included due to orthology and bidirectional BLAST with S. cerevisiae gene, added by getModelFromHomology

257. cystathionine gamma-synthase (y000311), EC 2.5.1.48
   L-cysteine + O-acetyl-L-homoserine => acetate + H+ + L-cystathionine  (cytoplasm)
   Genes: YALI0D17402g
   Evidence: PMID 10821189
   Note: Reaction included due to orthology and bidirectional BLAST with S. cerevisiae gene, added by getModelFromHomology

258. cystathionine b-lyase (y000308), EC 4.4.1.8
   H2O + L-cystathionine => ammonium + L-homocysteine + pyruvate  (cytoplasm)
   Genes: YALI0D00605g
   Evidence: PMID 10922376
   Note: Reaction included due to orthology and bidirectional BLAST with S. cerevisiae gene, added by getModelFromHomology

259. 5-methyltetrahydropteroyltriglutamate-homocysteine S-methyltransferase (y000085), EC 2.1.1.14
   5-methyltetrahydropteroyltri-L-glutamic acid + L-homocysteine => L-methionine + tetrahydropteroyltri-L-glutamic acid  (cytoplasm)
   Genes: YALI0E12683g
   Evidence: PMID 3542720
   Note: Reaction included due to orthology and bidirectional BLAST with S. cerevisiae gene, added by getModelFromHomology

260. methionine adenosyltransferase (y000726), EC 2.5.1.6
   ATP + H2O + L-methionine => diphosphate + phosphate + S-adenosyl-L-methionine  (cytoplasm)
   Genes: YALI0B14509g
   Evidence: PMID 194884
   Note: Reaction included due to orthology and bidirectional BLAST with S. cerevisiae gene, added by getModelFromHomology

261. homocysteine S-methyltransferase (y000544), EC 2.1.1.10
   L-homocysteine + S-adenosyl-L-methionine => H+ + L-methionine + S-adenosyl-L-homocysteine  (cytoplasm)
   Genes: YALI0F25641g
   Evidence: PMID 11013242
   Note: Reaction included due to orthology with S. cerevisiae gene, added by getModelFromHomology

262. S-adenosyl-methionine delta-24-sterol-c-methyltransferase (y000986), EC 2.1.1.41
   S-adenosyl-L-methionine + zymosterol => fecosterol + H+ + S-adenosyl-L-homocysteine  (cytoplasm)
   Genes: YALI0F08701g
   Note: Reaction included due to orthology and bidirectional BLAST with S. cerevisiae gene, added by getModelFromHomology

263. uroporphyrinogen methyltransferase (y001082), EC 2.1.1.107
   2 S-adenosyl-L-methionine + uroporphyrinogen III => H+ + precorrin-2 + 2 S-adenosyl-L-homocysteine  (cytoplasm)
   Genes: YALI0A01133g
   Note: Reaction included due to orthology and bidirectional BLAST with S. cerevisiae gene, added by getModelFromHomology

264. sirohydrochlorin dehydrogenase (y000998), EC 1.3.1.76, 4.99.1.4
   NAD + precorrin-2 => H+ + NADH + sirohydrochlorin  (cytoplasm)
   Genes: YALI0E11385g
   Evidence: PMID 11980703
   Note: Reaction included due to orthology with S. cerevisiae gene, added by getModelFromHomology

265. sirohydrochlorin ferrochetalase (y000999), EC 1.3.1.76, 4.99.1.4
   iron + sirohydrochlorin => 3 H+ + siroheme  (cytoplasm)
   Genes: YALI0E11385g
   Evidence: PMID 11980703
   Note: Reaction included due to orthology with S. cerevisiae gene, added by getModelFromHomology

266. methionine synthase (y000727), EC 2.1.1.14
   5-methyltetrahydrofolate + L-homocysteine => H+ + L-methionine + THF  (cytoplasm)
   Genes: YALI0E12683g
   Evidence: PMID 16083849
   Note: Reaction included due to orthology and bidirectional BLAST with S. cerevisiae gene, added by getModelFromHomology

267. formaldehyde dehydrogenase (y000443), EC 1.1.1.-, 1.1.1.1, 1.1.1.284
   formaldehyde + glutathione + NAD => H+ + NADH + S-formylglutathione  (cytoplasm)
   Genes: YALI0F09603g
   Note: Reaction included due to orthology and bidirectional BLAST with S. cerevisiae gene, added by getModelFromHomology

268. glucan 1,4-alpha-glucosidase (y000463), EC 2.4.1.25, 3.2.1.33
   glycogen + H2O => D-glucose  (cytoplasm)
   Genes: YALI0A19074g
   Evidence: PMID 11094287
   Note: Reaction included due to orthology and bidirectional BLAST with S. cerevisiae gene, added by getModelFromHomology

269. hexokinase (D-glucose:ATP) (y000534), EC 2.7.1.1, 2.7.1.2
   ATP + D-glucose => ADP + D-glucose 6-phosphate + H+  (cytoplasm)
   Genes: YALI0B22308g or YALI0E15488g
   Evidence: PMID 6394965
   Note: Reaction included due to bidirectional BLAST with S. cerevisiae gene, added by getModelFromHomology

270. phosphoglucomutase (y000888), EC 5.4.2.2
   D-glucose 6-phosphate <=> D-glucose 1-phosphate  (cytoplasm)
   Genes: YALI0E02090g
   Evidence: PMID 18042468, 8119301
   Note: Reaction included due to orthology and bidirectional BLAST with S. cerevisiae gene, added by getModelFromHomology

271. glutamate-5-semialdehyde dehydrogenase (y000473), EC 1.2.1.41
   H+ + L-gamma-glutamyl phosphate + NADPH => L-glutamic 5-semialdehyde + NADP(+) + phosphate  (cytoplasm)
   Genes: YALI0E30481g
   Note: Reaction included due to orthology and bidirectional BLAST with S. cerevisiae gene, added by getModelFromHomology

272. glycogen phosphorylase (y000511), EC 2.4.1.1
   glycogen + phosphate => D-glucose 1-phosphate  (cytoplasm)
   Genes: YALI0F04169g
   Note: Reaction included due to orthology and bidirectional BLAST with S. cerevisiae gene, added by getModelFromHomology

273. GTP cyclohydrolase II (y000525), EC 3.5.4.25
   GTP + 3 H2O => 2,5-diamino-4-hydroxy-6-(5-phosphoribosylamino)pyrimidine + diphosphate + formate + 2 H+  (cytoplasm)
   Genes: YALI0E02288g
   Note: Reaction included due to orthology and bidirectional BLAST with S. cerevisiae gene, added by getModelFromHomology

274. hexokinase (D-fructose:ATP) (y000533), EC 2.7.1.1
   ATP + D-fructose => ADP + D-fructose 6-phosphate + H+  (cytoplasm)
   Genes: YALI0B22308g
   Note: Reaction included due to bidirectional BLAST with S. cerevisiae gene, added by getModelFromHomology

275. hexokinase (D-mannose:ATP) (y000535), EC 2.7.1.1
   ATP + D-mannose => ADP + D-mannose 6-phosphate + H+  (cytoplasm)
   Genes: YALI0B22308g
   Note: Reaction included due to bidirectional BLAST with S. cerevisiae gene, added by getModelFromHomology

276. phosphomannomutase (y000902), EC 5.4.2.8
   D-mannose 1-phosphate <=> D-mannose 6-phosphate  (cytoplasm)
   Genes: YALI0D13112g
   Note: Reaction included due to bidirectional BLAST with S. cerevisiae gene, added by getModelFromHomology

277. isocitrate dehydrogenase (NADP+), peroxisomal (y000661), EC 1.1.1.42
   isocitrate + NADP(+) => 2-oxoglutarate + carbon dioxide + NADPH  (peroxisome)
   Genes: YALI0F04095g
   Evidence: PMID 9175438
   Note: Reaction included due to orthology and bidirectional BLAST with S. cerevisiae gene, added by getModelFromHomology

278. itaconate-CoA ligase (ADP-forming) (y000668), EC 6.2.1.5
   ATP + coenzyme A + itaconate <=> ADP + itaconyl-CoA + phosphate  (mitochondrion)
   Genes: YALI0D04741g and YALI0E24013g
   Evidence: PMID 9874242
   Note: Reaction included due to orthology and bidirectional BLAST with S. cerevisiae gene, added by getModelFromHomology

279. L-allo-threonine aldolase (y000675), EC 4.1.2.48
   L-allothreonine => acetaldehyde + L-glycine  (cytoplasm)
   Genes: YALI0A21417g
   Evidence: PMID 9151955
   Note: Reaction included due to orthology and bidirectional BLAST with S. cerevisiae gene, added by getModelFromHomology

280. L-hydroxyproline reductase (NADP) (y000687), EC 1.5.1.2
   1-pyrroline-3-hydroxy-5-carboxylic acid + 2 H+ + NADPH => L-proline + NADP(+)  (cytoplasm)
   Genes: YALI0B14399g
   Note: Reaction included due to orthology with S. cerevisiae gene, added by getModelFromHomology

281. L-serine deaminase (y000689), EC 4.3.1.17, 4.3.1.19
   L-serine => ammonium + pyruvate  (cytoplasm)
   Genes: YALI0E10307g
   Evidence: PMID 2194168
   Note: Reaction included due to bidirectional BLAST with S. cerevisiae gene, added by getModelFromHomology

282. L-threonine deaminase (y000693), EC 4.3.1.19
   L-threonine => 2-oxobutanoate + ammonium  (mitochondrion)
   Genes: YALI0D02497g
   Evidence: PMID 3289762
   Note: Reaction included due to orthology and bidirectional BLAST with S. cerevisiae gene, added by getModelFromHomology

283. 2-aceto-2-hydroxybutanoate synthase (y000016), EC 2.2.1.6
   2-oxobutanoate + H+ + pyruvate => (S)-2-acetyl-2-hydroxybutanoate + carbon dioxide  (mitochondrion)
   Genes: YALI0C00253g or (YALI0C09636g and YALI0C00253g)
   Evidence: PMID 8972574
   Note: Reaction included due to orthology and bidirectional BLAST with S. cerevisiae gene, added by getModelFromHomology, manual curated grRules

284. ketol-acid reductoisomerase (2-aceto-2-hydroxybutanoate) (y000669), EC 1.1.1.86
   (S)-2-acetyl-2-hydroxybutanoate + H+ + NADPH => (2R,3R)-2,3-dihydroxy-3-methylpentanoate + NADP(+)  (mitochondrion)
   Genes: YALI0D03135g
   Evidence: PMID 3027658
   Note: Reaction included due to orthology and bidirectional BLAST with S. cerevisiae gene, added by getModelFromHomology

285. dihydroxy-acid dehydratase (2,3-dihydroxy-3-methylpentanoate) (y000353), EC 4.2.1.9
   (2R,3R)-2,3-dihydroxy-3-methylpentanoate => (S)-3-methyl-2-oxopentanoate + H2O  (mitochondrion)
   Genes: YALI0C23408g
   Evidence: PMID 14576278
   Note: Reaction included due to orthology and bidirectional BLAST with S. cerevisiae gene, added by getModelFromHomology

286. lanosterol synthase (y000698), EC 5.4.99.7
   (S)-2,3-epoxysqualene => lanosterol  (cytoplasm)
   Genes: YALI0F04378g
   Note: Reaction included due to bidirectional BLAST with S. cerevisiae gene, added by getModelFromHomology

287. cytochrome P450 lanosterol 14-alpha-demethylase (NADP) (y000317), EC 1.14.13.70, 1.6.2.4
   2 H+ + lanosterol + 3 NADPH + 3 oxygen => 4,4-dimethyl-5alpha-cholesta-8,14,24-trien-3beta-ol + formate + 4 H2O + 3 NADP(+)  (cytoplasm)
   Genes: YALI0B05126g and YALI0D04422g
   Evidence: PMID 10622712
   Note: Reaction included due to bidirectional BLAST with S. cerevisiae gene, added by getModelFromHomology

288. C-14 sterol reductase (y000231), EC 1.3.1.70
   4,4-dimethyl-5alpha-cholesta-8,14,24-trien-3beta-ol + H+ + NADPH => 14-demethyllanosterol + NADP(+)  (cytoplasm)
   Genes: YALI0B23298g
   Note: Reaction included due to orthology and bidirectional BLAST with S. cerevisiae gene, added by getModelFromHomology

289. mannose-1-phosphate guanylyltransferase (y000722), EC 2.7.7.13
   D-mannose 1-phosphate + GTP + H+ => diphosphate + GDP-alpha-D-mannose  (cytoplasm)
   Genes: YALI0C06490g
   Note: Reaction included due to orthology and bidirectional BLAST with S. cerevisiae gene, added by getModelFromHomology

290. methylisocitrate lyase (y000734), EC 4.1.3.30
   (2S,3R)-3-hydroxybutane-1,2,3-tricarboxylic acid => pyruvate + succinate  (mitochondrion)
   Genes: YALI0C16885g or YALI0F31999g
   Evidence: PMID 16332871

291. acetolactate synthase (y000097), EC 2.2.1.6
   H+ + 2 pyruvate => 2-acetyllactic acid + carbon dioxide  (mitochondrion)
   Genes: YALI0C00253g or (YALI0C09636g and YALI0C00253g)
   Evidence: PMID 8972574
   Note: Reaction included due to orthology and bidirectional BLAST with S. cerevisiae gene, added by getModelFromHomology, manual curated grRules

292. acetohydroxy acid isomeroreductase (y000096), EC 1.1.1.86
   2-acetyllactic acid + H+ + NADPH => (R)-2,3-dihydroxy-3-methylbutanoate + NADP(+)  (mitochondrion)
   Genes: YALI0D03135g
   Evidence: PMID 8972574
   Note: Reaction included due to orthology and bidirectional BLAST with S. cerevisiae gene, added by getModelFromHomology

293. dihydroxy-acid dehydratase (2,3-dihydroxy-3-methylbutanoate) (y000352), EC 4.2.1.9
   (R)-2,3-dihydroxy-3-methylbutanoate => 3-methyl-2-oxobutanoate + H2O  (mitochondrion)
   Genes: YALI0C23408g
   Evidence: PMID 14576278
   Note: Reaction included due to orthology and bidirectional BLAST with S. cerevisiae gene, added by getModelFromHomology

294. pyruvate dehydrogenase (y000961), EC 1.2.4.1, 1.8.1.4, 2.3.1.12
   coenzyme A + NAD + pyruvate => acetyl-CoA + carbon dioxide + NADH  (mitochondrion)
   Genes: YALI0E27005g and YALI0F20702g and YALI0D20768g and YALI0B09845g and YALI0D23683g
   Evidence: PMID 8433986
   Note: Reaction included due to orthology and bidirectional BLAST with S. cerevisiae gene, added by getModelFromHomology, manual curated grRules

295. nucleoside diphosphate kinase (y000796), EC 2.7.4.6
   ATP + dADP => ADP + dATP  (cytoplasm)
   Genes: YALI0F09229g
   Note: Reaction included due to orthology with S. cerevisiae gene, added by getModelFromHomology

296. nucleoside diphosphate kinase (y000797), EC 2.7.4.6
   ATP + dCDP => ADP + dCTP  (cytoplasm)
   Genes: YALI0F09229g
   Note: Reaction included due to orthology with S. cerevisiae gene, added by getModelFromHomology

297. nucleoside diphosphate kinase (y000798), EC 2.7.4.6
   ATP + dGDP => ADP + dGTP  (cytoplasm)
   Genes: YALI0F09229g
   Note: Reaction included due to orthology with S. cerevisiae gene, added by getModelFromHomology

298. nucleoside diphosphate kinase (y000799), EC 2.7.4.6
   ATP + dTDP => ADP + dTTP  (cytoplasm)
   Genes: YALI0F09229g
   Note: Reaction included due to orthology with S. cerevisiae gene, added by getModelFromHomology

299. nucleoside diphosphate kinase (y000800), EC 2.7.4.6
   ATP + GDP => ADP + GTP  (cytoplasm)
   Genes: YALI0F09229g
   Note: Reaction included due to orthology with S. cerevisiae gene, added by getModelFromHomology

300. nucleoside diphosphate kinase (y000801), EC 2.7.4.6
   ATP + IDP => ADP + ITP  (cytoplasm)
   Genes: YALI0F09229g
   Note: Reaction included due to orthology with S. cerevisiae gene, added by getModelFromHomology

301. nucleoside diphosphate kinase (y000802), EC 2.7.4.6
   ATP + dIDP <=> ADP + dITP  (cytoplasm)
   Genes: YALI0F09229g
   Note: Reaction included due to orthology with S. cerevisiae gene, added by getModelFromHomology

302. nucleoside diphosphate kinase (y000803), EC 2.7.4.6
   ATP + dUDP <=> ADP + dUTP  (cytoplasm)
   Genes: YALI0F09229g
   Note: Reaction included due to orthology with S. cerevisiae gene, added by getModelFromHomology

303. nucleoside-diphosphate kinase (ATP:UDP) (y000811), EC 2.7.4.6
   ATP + UDP => ADP + UTP  (cytoplasm)
   Genes: YALI0F09229g
   Note: Reaction included due to orthology with S. cerevisiae gene, added by getModelFromHomology

304. O-acetylhomoserine (thiol)-lyase (y000812), EC 2.5.1.47, 2.5.1.49
   methanethiol + O-acetyl-L-homoserine => acetate + H+ + L-methionine  (cytoplasm)
   Genes: YALI0D25168g
   Evidence: PMID 15042590
   Note: Reaction included due to orthology and bidirectional BLAST with S. cerevisiae gene, added by getModelFromHomology

305. O-acetylhomoserine (thiol)-lyase (y000813), EC 2.5.1.47, 2.5.1.49
   hydrogen sulfide + O-acetyl-L-homoserine => acetate + H+ + L-homocysteine  (cytoplasm)
   Genes: YALI0D25168g
   Evidence: PMID 15042590
   Note: Reaction included due to orthology and bidirectional BLAST with S. cerevisiae gene, added by getModelFromHomology

306. porphobilinogen synthase (y000935), EC 4.2.1.24
   2 5-aminolevulinate => H+ + 2 H2O + porphobilinogen  (cytoplasm)
   Genes: YALI0F20790g
   Note: Reaction included due to orthology and bidirectional BLAST with S. cerevisiae gene, added by getModelFromHomology